A KEGG organism pathway
Organism: Pseudomonas oryzihabitans USDA-ARS-USMARC-56511 (Prokaryotes > Bacteria > other Gammaproteobacteria > Pseudomonas)
The steps and any description are KEGG's general ones. This genome's genes are matched to them by orthology.

Reaction sequence 1
(1) Hydroxyproline <=> cis-4-Hydroxy-D-proline (R03296, EC 5.1.1.8). Catalysed by 4-hydroxyproline epimerase: APT59_21770.
(2) cis-4-Hydroxy-D-proline => 1-Pyrroline-4-hydroxy-2-carboxylate. cis-4-Hydroxy-D-proline + Acceptor <=> 1-Pyrroline-4-hydroxy-2-carboxylate + Reduced acceptor (R11428, EC 1.5.99.-). Catalysed by D-hydroxyproline dehydrogenase subunit beta: APT59_21765; D-hydroxyproline dehydrogenase subunit alpha: APT59_21755; D-hydroxyproline dehydrogenase subunit gamma: APT59_07325, APT59_21760.
(3) 1-Pyrroline-4-hydroxy-2-carboxylate => 2,5-Dioxopentanoate. 1-Pyrroline-4-hydroxy-2-carboxylate + H2O <=> 2,5-Dioxopentanoate + Ammonia (R02280, EC 3.5.4.22). Catalysed by 1-pyrroline-4-hydroxy-2-carboxylate deaminase: APT59_21745.
(4) 2,5-Dioxopentanoate => 2-Oxoglutarate. 2,5-Dioxopentanoate + NADP+ + H2O <=> 2-Oxoglutarate + NADPH + H+ (R00264, EC 1.2.1.26). Catalysed by 2,5-dioxopentanoate dehydrogenase: APT59_15615.

Further reactions
L-Arginine <=> D-Arginine (R00567, EC 5.1.1.10). Catalysed by amino-acid racemase: APT59_05640.
L-Alanine <=> D-Alanine (R00401, EC 5.1.1.1). Catalysed by alanine racemase: alr (APT59_01350).
D-Alanine => D-Alanyl-D-alanine. ATP + 2 D-Alanine <=> ADP + Orthophosphate + D-Alanyl-D-alanine (R01150, EC 6.3.2.4). Catalysed by D-alanine-D-alanine ligase: APT59_19495.
L-Glutamine <=> D-Glutamine (R00579, EC 5.1.1.10). Catalysed by amino-acid racemase: APT59_05640.
D-Glutamine => D-Glutamate. D-Glutamine + H2O <=> D-Glutamate + Ammonia (R01579, EC 3.5.1.2). Catalysed by glutaminase: APT59_03665.
D-Glutamate => UDP-N-acetylmuramoyl-L-alanyl-D-glutamate. ATP + UDP-N-acetylmuramoyl-L-alanine + D-Glutamate <=> ADP + Orthophosphate + UDP-N-acetylmuramoyl-L-alanyl-D-glutamate (R02783, EC 6.3.2.9). Catalysed by UDP-N-acetylmuramoylalanine--D-glutamate ligase: murD (APT59_17225).
L-Glutamate <=> D-Glutamate (R00260, EC 5.1.1.3). Catalysed by glutamate racemase: APT59_02815.
L-Serine <=> D-Serine (R00589, EC 5.1.1.10). Catalysed by amino-acid racemase: APT59_05640.
L-Ornithine <=> D-Ornithine (R00672, EC 5.1.1.10). Catalysed by amino-acid racemase: APT59_05640.
D-Phenylalanine => Phenylpyruvate. D-Phenylalanine + H2O + Quinone <=> Phenylpyruvate + Ammonia + Hydroquinone (R01374, EC 1.4.5.1). Catalysed by D-amino-acid dehydrogenase: APT59_01340.
L-Cysteine <=> D-Cysteine (R00903, EC 5.1.1.10). Catalysed by amino-acid racemase: APT59_05640.
D-Cysteine => Pyruvate. D-Cysteine + H2O <=> Hydrogen sulfide + Ammonia + Pyruvate (R01874, EC 4.4.1.15). Catalysed by D-cysteine desulfhydrase: APT59_10250.
LL-2,6-Diaminoheptanedioate <=> meso-2,6-Diaminoheptanedioate (R02735, EC 5.1.1.7). Catalysed by diaminopimelate epimerase: APT59_20810.
meso-2,6-Diaminoheptanedioate => L-Lysine. meso-2,6-Diaminoheptanedioate <=> L-Lysine + CO2 (R00451, EC 4.1.1.20). Catalysed by diaminopimelate decarboxylase: APT59_20805.
L-Lysine <=> D-Lysine (R00460, EC 5.1.1.10). Catalysed by amino-acid racemase: APT59_05640.

Compounds on the reference map, across all species
Pyruvate; L-Glutamate; 2-Oxoglutarate; Oxaloacetate; Glycine; L-Alanine; L-Lysine; L-Aspartate; L-Arginine; L-Glutamine; L-Serine; L-Methionine; L-Ornithine; L-Phenylalanine; Acetaldehyde; L-Cysteine; D-Alanine; Putrescine; L-Histidine; L-Proline; Phenylpyruvate; L-Threonine; D-Glutamate; D-Aspartate; 5-Aminopentanoate; 2,5-Dioxopentanoate; D-Ornithine; N-Acetyl-L-glutamate; LL-2,6-Diaminoheptanedioate; meso-2,6-Diaminoheptanedioate; UDP-N-acetylmuramoyl-L-alanyl-D-glutamate; D-Lysine; D-Serine; D-Proline; D-Arginine; D-Cysteine; D-Glutamine; D-Threonine; D-Methionine; D-Alanyl-D-alanine; 5-Amino-2-oxopentanoic acid; Hydroxyproline; 4-Methylthio-2-oxobutanoic acid; Bacitracin; Cadaverine; D-Lombricine; 5-Oxo-D-proline; D-Phenylalanine; N-Phospho-D-lombricine; 6-Amino-2-oxohexanoate; 2-Amino-4-oxopentanoic acid; cis-4-Hydroxy-D-proline; 1-Pyrroline-2-carboxylate; 5-Guanidino-2-oxopentanoate; 5-D-Glutamyl-D-glutamyl-peptide; (2R,4S)-2,4-Diaminopentanoate; O-D-Alanyl-poly(ribitol phosphate); 1-Pyrroline-4-hydroxy-2-carboxylate; D-Alanyl-alanyl-poly(glycerolphosphate); (2R,5S)-2,5-Diaminohexanoate; N-Acetyl-D-phenylalanine; 2-Amino-5-oxohexanoate; Linatine; 2-Oxo-4-hydroxy-5-aminovalerate; Pyrrole-2-carboxylate; D-Histidine; Staphylopine; (2S)-2-Amino-4-{[(1R)-1-carboxy-2-(1H-imidazol-4-yl)ethyl]amino}butanoate; N-Acetyl-D-glutamate

The pathway described above: D-Amino acid metabolism - Pseudomonas oryzihabitans USDA-ARS-USMARC-56511
KEGG pathway por00470
Class: Metabolism > Metabolism of other amino acids

Modules complete in this genome
Hydroxyproline degradation, trans-4-hydroxy-L-proline => 2-oxoglutarate (M00948)

Related pathways
Glycolysis / Gluconeogenesis; Citrate cycle (TCA cycle); Alanine, aspartate and glutamate metabolism; Glycine, serine and threonine metabolism; Cysteine and methionine metabolism; Lysine biosynthesis; Lysine degradation; Arginine and proline metabolism; Histidine metabolism; Phenylalanine metabolism; Peptidoglycan biosynthesis; Pyruvate metabolism
